One subsystem of 120959.22 (emmamglass/ProbioticsAndWomensHealth), a genome-scale metabolic model of Mycobacterium kubicae: 20 reactions and 49 genes.
The model file names no subsystems; reactions are grouped by the subsystem or pathway that their identifiers have in BiGG, VMH, KEGG or MetaCyc, so a group may be only a fragment of its pathway.
Identifiers like mfj:MFLOJ_33790 are KEGG genes, often of other species, which seem to stand in for this genome's matching genes.

- 2-Phosphoglycolate + H2O → Glycolate + Phosphate in the cytosol. Phosphoglycolate Phosphatase, Glyoxysomal (EC 3.1.3.18), encoded by mfj:MFLOJ_33790 or gbi:PG2T_11870 or cgy:CGLY_10085 or mav:MAV_2207.
- NADP + Glycolate ⇌ Glyoxalate + NADPH + H+ in the cytosol. Glyoxylate Reductase (Nadp+) (EC 1.1.1.26, 1.1.1.79), encoded by pgv:SL003B_2452.
- D-threo-Isocitric acid ⇌ Succinate + Glyoxalate in the cytosol. ICL (EC 4.1.3.1), encoded by mshg:MSG_00686 or mhad:B586_11300.
- NAD + Glycolate ⇌ NADH + Glyoxalate + H+ in the cytosol. Glycolate dehydrogenase (NAD) (EC 1.1.1.26, 1.1.1.29, 1.1.99.14), encoded by mfj:MFLOJ_30330.
- 2 Glyoxalate + H+ ⇌ Tartronate semialdehyde + CO2 in the cytosol. Glyoxylate Carboxy-Lyase (Dimerizing; Tartronate-Semialdehyde-Forming) (EC 4.1.1.47), encoded by mfj:MFLOJ_15360.
- Hydroxypyruvate ⇌ Tartronate semialdehyde in the cytosol. Hydroxypyruvate Aldose-Ketose-Isomerase (EC 5.3.1.22), encoded by mfj:MFLOJ_15340.
- NADP + Glycerate ⇌ NADPH + H+ + Tartronate semialdehyde in the cytosol. (R)-Glycerate:NADP+ oxidoreductase (EC 1.1.1.60), encoded by mfj:MFLOJ_15350.
- NAD + Glycerate ⇌ NADH + H+ + Tartronate semialdehyde in the cytosol. 2-Hydroxy-3-Oxopropionate Reductase (EC 1.1.1.60), encoded by mfj:MFLOJ_15350.
- O2 + Glycolate → H2O2 + Glyoxalate in the cytosol. (S)-2-Hydroxy-Acid Oxidase (EC 1.1.3.15), encoded by mkn:MKAN_06760 or rha:RHA1_ro03227.
- (R)-3-Hydroxybutanoyl-CoA ⇌ H2O + Crotonyl-CoA in the cytosol. (3R)-3-Hydroxybutanoyl-CoA hydro-lyase (EC 4.2.1.55), encoded by beo:BEH_17055 or roa:Pd630_LPD06943 or ibu:IB211_00613 or rrz:CS378_10815 or mfu:LILAB_22840 or dwd:DSCW_55620.
- NAD + Glycine + Tetrahydrofolate ⇌ 5-10-Methylenetetrahydrofolate + NADH + CO2 + NH3 in the cytosol. Aminomethyltransferase (EC 1.4.4.2, 1.8.1.4, 2.1.2.10), encoded by pir:VN12_09535 or mce:MCAN_18411 or cthm:CFE_2278 or gsb:GSUB_12350 or mmas:MYMAC_006077 or mfj:MFLOJ_27910 or nsr:NS506_03143 or mcv:BN43_30970 or mli:MULP_03488 or sace:GIY23_15780.
- Ethylmalonyl-CoA ⇌ (2R)-ethylmalonyl-CoA in the cytosol. (2S)-ethylmalonyl-CoA epimerase (EC 5.1.99.1), encoded by mcz:BN45_30403 or mgi:Mflv_1765.
- Oxalate + ATP + CoA → Oxalyl-CoA + PPi + AMP + H+ in the cytosol. Oxalate:CoA ligase (AMP-forming) (EC 6.2.1.8), encoded by shy:SHJG_1066.
- H+ + Oxalyl-CoA → Formyl-CoA + CO2 in the cytosol. Oxalyl-Coa Carboxy-Lyase (Formyl-Coa-Forming) (EC 4.1.1.8), encoded by mmal:CKJ54_23965.
- 2 H2O2 → 2 H2O + O2 in the cytosol. CAT (EC 1.11.1.21, 1.11.1.6), encoded by msm:MSMEG_6232 or rsa:RSal33209_0845 or mavi:RC58_10495 or sen:SACE_3861 or mshg:MSG_04711.
- H+ + Oxalate → CO2 + Formate in the cytosol. Oxalate Decarboxylase (EC 4.1.1.2), encoded by rpt:Rpal_1526.
- NAD + Formate → NADH + CO2 in the cytosol. Nad+ Oxidoreductase (EC 1.17.1.9, 1.2.1.2), encoded by hsi:BOX17_07375 or ali:AZOLI_0635 or svi:Svir_19180 or msm:MSMEG_3521 or mesp:C1M53_09345 or mdr:MDOR_36910 or mvq:MYVA_4223.
- DMF + H2O ⇌ (CH3)2NH + Formate in the cytosol. N,N-Dimethylformamide amidohydrolase (EC 3.5.1.56), encoded by alo:CRK57846.
- (R)-3-Hydroxybutanoyl-CoA + NADP ⇌ NADPH + H+ + Acetoacetyl-CoA in the cytosol. (R)-3-Hydroxybutanoyl-CoA:NADP+ oxidoreductase (EC 1.1.1.36), encoded by miv:C4E04_02890.
- L-erythro-3-Methylmalyl-CoA ⇌ H2O + Mesaconyl-CoA in the cytosol. rxn03440 (EC 4.2.1.148), encoded by cyy:CPC19_06535.

Genes: hsi:BOX17_07375, ali:AZOLI_0635, svi:Svir_19180, msm:MSMEG_3521, mesp:C1M53_09345, mdr:MDOR_36910, mvq:MYVA_4223, mfj:MFLOJ_33790, gbi:PG2T_11870, cgy:CGLY_10085, mav:MAV_2207, beo:BEH_17055, roa:Pd630_LPD06943, ibu:IB211_00613, rrz:CS378_10815, mfu:LILAB_22840, dwd:DSCW_55620, pir:VN12_09535, mce:MCAN_18411, cthm:CFE_2278, gsb:GSUB_12350, mmas:MYMAC_006077, mfj:MFLOJ_27910, nsr:NS506_03143, mcv:BN43_30970, mli:MULP_03488, sace:GIY23_15780, mfj:MFLOJ_15340, pgv:SL003B_2452, mfj:MFLOJ_15350, mkn:MKAN_06760, rha:RHA1_ro03227, mcz:BN45_30403, mgi:Mflv_1765, shy:SHJG_1066, msm:MSMEG_6232, rsa:RSal33209_0845, mavi:RC58_10495, sen:SACE_3861, mshg:MSG_04711, mshg:MSG_00686, mhad:B586_11300, rpt:Rpal_1526, miv:C4E04_02890, mfj:MFLOJ_30330, mfj:MFLOJ_15360, alo:CRK57846, cyy:CPC19_06535, mmal:CKJ54_23965

Subsystem: Glyoxylate and dicarboxylate metabolism